Glycerophospholipid metabolism in Acinetobacter baumannii NIPH 290 (part 1 of 2)
Subsystem of AGORA2 Acinetobacter baumannii NIPH 290, a genome-scale metabolic model of Acinetobacter baumannii NIPH 290, version 2.01. It holds 182 reactions and 24 genes.

1. 14-methyl-hexa-decanoyl-ACP[acyl-carrier-protein] transferase, EC 2.3.1.180
   14-methyl-hexa-decanoyl-ACP + Coenzyme A <=> acyl carrier protein + fa12coa,Anteiso-C17:0 CoA Anteisoheptadecanoyl-CoA  (cytosol)
   Genes: F914_RS19700 or F914_RS16485

2. 2-methylbutanoyl-CoA[acyl-carrier-protein] transferase, EC 2.3.1.180
   2-methylbutanoyl-CoA(4-) + acyl carrier protein <=> 2-methylbutanoyl-ACP,2-methylbutyryl-ACP + Coenzyme A  (cytosol)
   Genes: F914_RS19700 or F914_RS16485

3. 12-methyl-tetra-decanoyl-ACP[acyl-carrier-protein] transferase, EC 2.3.1.180
   12-methyl-tetra-decanoyl-ACP + Coenzyme A <=> acyl carrier protein + fa4coa,Anteiso-C15:0 CoA Anteisopentadecanoyl-CoA  (cytosol)
   Genes: F914_RS16485 or F914_RS19700

4. 2-methylpropionyl-CoA[acyl-carrier-protein] transferase, EC 2.3.1.180
   acyl carrier protein + isobutyryl-CoA(4-) <=> 2-methylpropionyl-ACP,isobutyryl-ACP + Coenzyme A  (cytosol)
   Genes: F914_RS16485 or F914_RS19700

5. 14-methyl-pentadecanoyl-ACP[acyl-carrier-protein] transferase, EC 2.3.1.180
   14-methyl-pentadecanoyl-ACP + Coenzyme A <=> acyl carrier protein + fa6coa,Iso-C16:0 CoA Isohexadecanoyl-CoA  (cytosol)
   Genes: F914_RS19700 or F914_RS16485

6. 15-methyl-hexa-decanoyl-ACP[acyl-carrier-protein] transferase, EC 2.3.1.180
   15-methyl-hexa-decanoyl-ACP + Coenzyme A <=> acyl carrier protein + fa11coa, Iso-C17:0 CoA Isoheptadecanoyl-CoA  (cytosol)
   Genes: F914_RS19700 or F914_RS16485

7. 13-methyl-tetra-decanoyl-ACP[acyl-carrier-protein] transferase, EC 2.3.1.180
   13-methyl-tetra-decanoyl-ACP + Coenzyme A <=> acyl carrier protein + fa3coa,Iso-C15:0 CoA Isopentadecanoyl-CoA  (cytosol)
   Genes: F914_RS19700 or F914_RS16485

8. 12-methyl-tridecanoyl-ACP[acyl-carrier-protein] transferase, EC 2.3.1.180
   12-methyl-tridecanoyl-ACP + Coenzyme A <=> acyl carrier protein + fa1coa,Iso-C14:0 CoA Isotetradecanoyl-CoA  (cytosol)
   Genes: F914_RS16485 or F914_RS19700

9. 3-methylbutanoyl-CoA[acyl-carrier-protein] transferase, EC 2.3.1.180
   acyl carrier protein + Isovaleryl-CoA <=> 3-methylbutanoyl-ACP,isovaleryl-ACP + Coenzyme A  (cytosol)
   Genes: F914_RS16485 or F914_RS19700

10. hexadecanoyl-ACP[acyl-carrier-protein] transferase, EC 2.3.1.180
   Coenzyme A + Palmitoyl-ACP (n-C16:0ACP) <=> acyl carrier protein + Palmitoyl-CoA (n-C16:0CoA)  (cytosol)
   Genes: F914_RS19700 or F914_RS16485

11. stearyl-ACP[acyl-carrier-protein] transferase, EC 2.3.1.180
   Coenzyme A + Octadecanoyl-ACP (n-C18:0ACP) <=> acyl carrier protein + Stearoyl-CoA (n-C18:0CoA)  (cytosol)
   Genes: F914_RS19700 or F914_RS16485

12. tetradecanoyl-ACP[acyl-carrier-protein] transferase, EC 2.3.1.180
   Coenzyme A + Myristoyl-ACP (n-C14:0ACP) <=> acyl carrier protein + Tetradecanoyl-CoA (n-C14:0CoA)  (cytosol)
   Genes: F914_RS19700 or F914_RS16485

13. myristoyl-1-acylglycerol-3-phosphate O-acyltransferase, EC 2.3.1.51
   1-tetradecanoyl-sn-glycerol 3-phosphate + Tetradecanoyl-CoA (n-C14:0CoA) => Coenzyme A + 1,2-ditetradecanoyl-sn-glycerol 3-phosphate  (cytosol)
   Genes: F914_RS07670 or F914_RS09195

14. CDP-diacylglycerol synthetase (n-C14:0), EC 2.7.7.41
   CTP + proton + 1,2-ditetradecanoyl-sn-glycerol 3-phosphate => CDP-1,2-ditetradecanoylglycerol + Diphosphate  (cytosol)
   Genes: F914_RS13555

15. Phosphatidylglycerol synthase (n-C14:0), EC 2.7.8.5
   CDP-1,2-ditetradecanoylglycerol + Glycerol 3-phosphate => CMP + proton + Phosphatidylglycerophosphate (ditetradecanoyl, n-C14:0)  (cytosol)
   Genes: F914_RS21945

16. phosphatidylglycerol phosphate phosphatase (n-C14:0), EC 3.1.3.27
   Water + Phosphatidylglycerophosphate (ditetradecanoyl, n-C14:0) => Phosphatidylglycerol (ditetradecanoyl, n-C14:0) + hydrogenphosphate  (cytosol)
   Genes: F914_RS05690

17. myristoyl-cardiolipin synthase, EC 2.7.8.-
   2 Phosphatidylglycerol (ditetradecanoyl, n-C14:0) <=> cardiolipin (tetratetradecanoyl, n-C14:0) + Glycerol  (cytosol)
   Genes: F914_RS07675 or F914_RS14835

18. palmitoyl-cardiolipin synthase, EC 2.7.8.-
   2 Phosphatidylglycerol (dihexadecanoyl, n-C16:0) <=> cardiolipin (tetrahexadecanoyl, n-C16:0) + Glycerol  (cytosol)
   Genes: F914_RS07675 or F914_RS14835

19. stearoyl-cardiolipin synthase, EC 2.7.8.-
   2 Phosphatidylglycerol (dioctadecanoyl, n-C18:0) <=> cardiolipin (tetraoctadecanoyl, n-C18:0) + Glycerol  (cytosol)
   Genes: F914_RS07675 or F914_RS14835

20. anteisopentadecanoyl-cardiolipin synthase, EC 2.7.8.-
   2 Phosphatidylglycerol (12-methyl-tetradecanoyl, anteiso-C15) <=> cardiolipin (12-methyl-tetradecanoyl, anteiso-C15) + Glycerol  (cytosol)
   Genes: F914_RS07675 or F914_RS14835

21. anteisoheptadecanoyl-cardiolipin synthase, EC 2.7.8.-
   2 Phosphatidylglycerol (14-methyl-hexadecanoyl, anteiso-C17) <=> cardiolipin (14-methyl-hexadecanoyl, anteiso-C17) + Glycerol  (cytosol)
   Genes: F914_RS14835 or F914_RS07675

22. isotetradecanoyl-cardiolipin synthase, EC 2.7.8.-
   2 Phosphatidylglycerol (12-methyltridecanoyl, iso-C14) <=> cardiolipin (12-methyl-tridecanoyl, iso-C14) + Glycerol  (cytosol)
   Genes: F914_RS07675 or F914_RS14835

23. isopentadecanoyl-cardiolipin synthase, EC 2.7.8.-
   2 Phosphatidylglycerol (13-methyltetradecanoyl, iso-C15) <=> cardiolipin (13-methyl-tetradecanoyl, iso-C15) + Glycerol  (cytosol)
   Genes: F914_RS14835 or F914_RS07675

24. isohexadecanoyl-cardiolipin synthase, EC 2.7.8.-
   2 Phosphatidylglycerol (14-methylpentadecanoyl, iso-C16) <=> cardiolipin (14-methyl-pentadecanoyl, iso-C16) + Glycerol  (cytosol)
   Genes: F914_RS07675 or F914_RS14835

25. isoheptadecanoyl-cardiolipin synthase, EC 2.7.8.-
   2 Phosphatidylglycerol (15-methyl-hexadecanoyl, iso-C17) <=> cardiolipin (15-methyl-hexadecanoyl, iso-C17) + Glycerol  (cytosol)
   Genes: F914_RS14835 or F914_RS07675

26. Glycerol Kinase, EC 2.7.1.30
   ATP + Glycerol => ADP + Glycerol 3-phosphate + proton  (cytosol)
   Genes: F914_RS09625

27. glycerol-3-phosphate acyltransferase (C12:0), EC 2.3.1.15
   Dodecanoyl-ACP (n-C12:0ACP) + Glycerol 3-phosphate => 1-acyl-sn-glycerol 3-phosphate(2-) + acyl carrier protein  (cytosol)
   Genes: F914_RS07165

28. 1-tetradecanoyl-sn-glycerol 3-phosphate O-acyltransferase (n-C12:0), EC 2.3.1.51
   1-acyl-sn-glycerol 3-phosphate(2-) + Dodecanoyl-ACP (n-C12:0ACP) => acyl carrier protein + 1,2-didodecanoyl-sn-glycerol 3-phosphate  (cytosol)
   Genes: F914_RS09195 or F914_RS07670

29. CDP-diacylglycerol synthetase (n-C12:0), EC 2.7.7.41
   CTP + proton + 1,2-didodecanoyl-sn-glycerol 3-phosphate => CDP-1,2-didodecanoylglycerol + Diphosphate  (cytosol)
   Genes: F914_RS13555

30. Phosphatidylglycerol synthase (n-C12:0), EC 2.7.8.5
   CDP-1,2-didodecanoylglycerol + Glycerol 3-phosphate => CMP + proton + Phosphatidylglycerophosphate (didodecanoyl, n-C12:0)  (cytosol)
   Genes: F914_RS21945

31. phosphatidylglycerol phosphate phosphatase (n-C14:0), EC 3.1.3.27
   Water + Phosphatidylglycerophosphate (didodecanoyl, n-C12:0) => Phosphatidylglycerol (didodecanoyl, n-C12:0) + hydrogenphosphate  (cytosol)
   Genes: F914_RS05690

32. Phosphatidylserine syntase (n-C12:0), EC 2.7.8.8
   CDP-1,2-didodecanoylglycerol + L-serine => CMP + proton + phosphatidylserine (didodecanoyl, n-C12:0)  (cytosol)
   Genes: F914_RS07550

33. Phosphatidylserine decarboxylase (n-C12:0), EC 4.1.1.65
   proton + phosphatidylserine (didodecanoyl, n-C12:0) => Carbon dioxide + phosphatidylethanolamine (didodecanoyl, n-C12:0)  (cytosol)
   Genes: F914_RS05750

34. Lysophospholipase L1 (2-acylglycerophosphotidate, n-C12:0), EC 3.1.1.5
   1-acyl-sn-glycerol 3-phosphate(2-) + Water => laurate + Glycerol 3-phosphate + proton  (cytosol)
   Genes: F914_RS11640 or F914_RS11090 or F914_RS13025 or F914_RS13320

35. glycerol-3-phosphate acyltransferase (C14:0), EC 2.3.1.15
   Glycerol 3-phosphate + Myristoyl-ACP (n-C14:0ACP) => 1-tetradecanoyl-sn-glycerol 3-phosphate + acyl carrier protein  (cytosol)
   Genes: F914_RS07165

36. 1-tetradecanoyl-sn-glycerol 3-phosphate O-acyltransferase (n-C14:0), EC 2.3.1.51
   1-tetradecanoyl-sn-glycerol 3-phosphate + Myristoyl-ACP (n-C14:0ACP) => acyl carrier protein + 1,2-ditetradecanoyl-sn-glycerol 3-phosphate  (cytosol)
   Genes: F914_RS09195 or F914_RS07670

37. Lysophospholipase L1 (2-acylglycerophosphotidate, n-C14:0), EC 3.1.1.5
   1-tetradecanoyl-sn-glycerol 3-phosphate + Water => Glycerol 3-phosphate + proton + tetradecanoate (n-C14:0)  (cytosol)
   Genes: F914_RS13320 or F914_RS13025 or F914_RS11640 or F914_RS11090

38. glycerol-3-phosphate acyltransferase (C14:1), EC 2.3.1.15
   Glycerol 3-phosphate + cis-tetradec-7-enoyl-[acyl-carrier protein] (n-C14:1) => 1-tetradec-7-enoyl-sn-glycerol 3-phosphate + acyl carrier protein  (cytosol)
   Genes: F914_RS07165

39. 1-tetradec-7-enoyl-sn-glycerol 3-phosphate O-acyltransferase (n-C14:1), EC 2.3.1.51
   1-tetradec-7-enoyl-sn-glycerol 3-phosphate + cis-tetradec-7-enoyl-[acyl-carrier protein] (n-C14:1) => acyl carrier protein + 1,2-ditetradec-7-enoyl-sn-glycerol 3-phosphate  (cytosol)
   Genes: F914_RS07670 or F914_RS09195

40. CDP-diacylglycerol synthetase (n-C14:1), EC 2.7.7.41
   CTP + proton + 1,2-ditetradec-7-enoyl-sn-glycerol 3-phosphate => CDP-1,2-ditetradec-7-enoylglycerol + Diphosphate  (cytosol)
   Genes: F914_RS13555

41. Phosphatidylglycerol synthase (n-C14:1), EC 2.7.8.5
   CDP-1,2-ditetradec-7-enoylglycerol + Glycerol 3-phosphate => CMP + proton + Phosphatidylglycerophosphate (ditetradec-7-enoyl, n-C14:1)  (cytosol)
   Genes: F914_RS21945

42. phosphatidylglycerol phosphate phosphatase (n-C14:1), EC 3.1.3.27
   Water + Phosphatidylglycerophosphate (ditetradec-7-enoyl, n-C14:1) => Phosphatidylglycerol (ditetradec-7-enoyl, n-C14:1) + hydrogenphosphate  (cytosol)
   Genes: F914_RS05690

43. Phosphatidylserine syntase (n-C14:1), EC 2.7.8.8
   CDP-1,2-ditetradec-7-enoylglycerol + L-serine => CMP + proton + phosphatidylserine (ditetradec-7-enoyl, n-C14:1)  (cytosol)
   Genes: F914_RS07550

44. Phosphatidylserine decarboxylase (n-C14:1), EC 4.1.1.65
   proton + phosphatidylserine (ditetradec-7-enoyl, n-C14:1) => Carbon dioxide + phosphatidylethanolamine (ditetradec-7-enoyl, n-C14:1)  (cytosol)
   Genes: F914_RS05750

45. Lysophospholipase L1 (2-acylglycerophosphotidate, n-C14:1), EC 3.1.1.5
   1-tetradec-7-enoyl-sn-glycerol 3-phosphate + Water => Glycerol 3-phosphate + proton + tetradecenoate (n-C14:1)  (cytosol)
   Genes: F914_RS13320 or F914_RS13025 or F914_RS11090 or F914_RS11640

46. glycerol-3-phosphate acyltransferase (C16:0), EC 2.3.1.15
   Glycerol 3-phosphate + Palmitoyl-ACP (n-C16:0ACP) => 1-hexadecanoyl-sn-glycerol 3-phosphate + acyl carrier protein  (cytosol)
   Genes: F914_RS07165

47. palmitoyl-1-acylglycerol-3-phosphate O-acyltransferase, EC 2.3.1.51
   1-hexadecanoyl-sn-glycerol 3-phosphate + Palmitoyl-CoA (n-C16:0CoA) => Coenzyme A + 1,2-dihexadecanoyl-sn-glycerol 3-phosphate  (cytosol)
   Genes: F914_RS09195 or F914_RS07670

48. CDP-diacylglycerol synthetase (n-C16:0), EC 2.7.7.41
   CTP + proton + 1,2-dihexadecanoyl-sn-glycerol 3-phosphate => CDP-1,2-dihexadecanoylglycerol + Diphosphate  (cytosol)
   Genes: F914_RS13555

49. Phosphatidylglycerol synthase (n-C16:0), EC 2.7.8.5
   CDP-1,2-dihexadecanoylglycerol + Glycerol 3-phosphate => CMP + proton + Phosphatidylglycerophosphate (dihexadecanoyl, n-C16:0)  (cytosol)
   Genes: F914_RS21945

50. phosphatidylglycerol phosphate phosphatase (n-C16:0), EC 3.1.3.27
   Water + Phosphatidylglycerophosphate (dihexadecanoyl, n-C16:0) => Phosphatidylglycerol (dihexadecanoyl, n-C16:0) + hydrogenphosphate  (cytosol)
   Genes: F914_RS05690

51. Phosphatidylserine syntase (n-C16:0), EC 2.7.8.8
   CDP-1,2-dihexadecanoylglycerol + L-serine => CMP + proton + phosphatidylserine (dihexadecanoyl, n-C16:0)  (cytosol)
   Genes: F914_RS07550

52. Phosphatidylserine decarboxylase (n-C16:0), EC 4.1.1.65
   proton + phosphatidylserine (dihexadecanoyl, n-C16:0) => Carbon dioxide + phosphatidylethanolamine (dihexadecanoyl, n-C16:0)  (cytosol)
   Genes: F914_RS05750

53. 1-hexadecanoyl-sn-glycerol 3-phosphate O-acyltransferase (n-C16:0), EC 2.3.1.51
   1-hexadecanoyl-sn-glycerol 3-phosphate + Palmitoyl-ACP (n-C16:0ACP) => acyl carrier protein + 1,2-dihexadecanoyl-sn-glycerol 3-phosphate  (cytosol)
   Genes: F914_RS07670 or F914_RS09195

54. Lysophospholipase L1 (2-acylglycerophosphotidate, n-C16:0), EC 3.1.1.5
   1-hexadecanoyl-sn-glycerol 3-phosphate + Water => Glycerol 3-phosphate + proton + Hexadecanoate (n-C16:0)  (cytosol)
   Genes: F914_RS11640 or F914_RS11090 or F914_RS13025 or F914_RS13320

55. glycerol-3-phosphate acyltransferase (C16:1), EC 2.3.1.15
   Glycerol 3-phosphate + cis-hexadec-9-enoyl-[acyl-carrier protein] (n-C16:1) => 1-hexadec-9-enoyl-sn-glycerol 3-phosphate + acyl carrier protein  (cytosol)
   Genes: F914_RS07165

56. 1-hexadec-7-enoyl-sn-glycerol 3-phosphate O-acyltransferase (n-C16:1), EC 2.3.1.51
   1-hexadec-9-enoyl-sn-glycerol 3-phosphate + cis-hexadec-9-enoyl-[acyl-carrier protein] (n-C16:1) => acyl carrier protein + 1,2-dihexadec-9-enoyl-sn-glycerol 3-phosphate  (cytosol)
   Genes: F914_RS07670 or F914_RS09195

57. CDP-diacylglycerol synthetase (n-C16:1), EC 2.7.7.41
   CTP + proton + 1,2-dihexadec-9-enoyl-sn-glycerol 3-phosphate => CDP-1,2-dihexadec-9-enoylglycerol + Diphosphate  (cytosol)
   Genes: F914_RS13555

58. Phosphatidylglycerol synthase (n-C16:1), EC 2.7.8.5
   CDP-1,2-dihexadec-9-enoylglycerol + Glycerol 3-phosphate => CMP + proton + Phosphatidylglycerophosphate (dihexadec-9-enoyl, n-C16:1)  (cytosol)
   Genes: F914_RS21945

59. phosphatidylglycerol phosphate phosphatase (n-C16:1), EC 3.1.3.27
   Water + Phosphatidylglycerophosphate (dihexadec-9-enoyl, n-C16:1) => Phosphatidylglycerol (dihexadec-9-enoyl, n-C16:1) + hydrogenphosphate  (cytosol)
   Genes: F914_RS05690

60. Phosphatidylserine syntase (n-C16:1), EC 2.7.8.8
   CDP-1,2-dihexadec-9-enoylglycerol + L-serine => CMP + proton + phosphatidylserine (dihexadec-9-enoyl, n-C16:1)  (cytosol)
   Genes: F914_RS07550

61. Phosphatidylserine decarboxylase (n-C16:1), EC 4.1.1.65
   proton + phosphatidylserine (dihexadec-9-enoyl, n-C16:1) => Carbon dioxide + phosphatidylethanolamine (dihexadec-9enoyl, n-C16:1)  (cytosol)
   Genes: F914_RS05750

62. Lysophospholipase L1 (2-acylglycerophosphotidate, n-C16:1), EC 3.1.1.5
   1-hexadec-9-enoyl-sn-glycerol 3-phosphate + Water => Glycerol 3-phosphate + proton + Hexadecenoate (n-C16:1)  (cytosol)
   Genes: F914_RS13320 or F914_RS13025 or F914_RS11640 or F914_RS11090

63. glycerol-3-phosphate acyltransferase (C18:0), EC 2.3.1.15
   Glycerol 3-phosphate + Octadecanoyl-ACP (n-C18:0ACP) => 1-octadecanoyl-sn-glycerol 3-phosphate + acyl carrier protein  (cytosol)
   Genes: F914_RS07165

64. stearoyl-1-acylglycerol-3-phosphate O-acyltransferase, EC 2.3.1.51
   1-octadecanoyl-sn-glycerol 3-phosphate + Stearoyl-CoA (n-C18:0CoA) => Coenzyme A + 1,2-dioctadecanoyl-sn-glycerol 3-phosphate  (cytosol)
   Genes: F914_RS09195 or F914_RS07670

65. CDP-diacylglycerol synthetase (n-C18:0), EC 2.7.7.41
   CTP + proton + 1,2-dioctadecanoyl-sn-glycerol 3-phosphate => CDP-1,2-dioctadecanoylglycerol + Diphosphate  (cytosol)
   Genes: F914_RS13555

66. Phosphatidylglycerol synthase (n-C18:0), EC 2.7.8.5
   CDP-1,2-dioctadecanoylglycerol + Glycerol 3-phosphate => CMP + proton + Phosphatidylglycerophosphate (dioctadecanoyl, n-C18:0)  (cytosol)
   Genes: F914_RS21945

67. phosphatidylglycerol phosphate phosphatase (n-C18:0), EC 3.1.3.27
   Water + Phosphatidylglycerophosphate (dioctadecanoyl, n-C18:0) => Phosphatidylglycerol (dioctadecanoyl, n-C18:0) + hydrogenphosphate  (cytosol)
   Genes: F914_RS05690

68. Phosphatidylserine syntase (n-C18:0), EC 2.7.8.8
   CDP-1,2-dioctadecanoylglycerol + L-serine => CMP + proton + phosphatidylserine (dioctadecanoyl, n-C18:0)  (cytosol)
   Genes: F914_RS07550

69. Phosphatidylserine decarboxylase (n-C18:0), EC 4.1.1.65
   proton + phosphatidylserine (dioctadecanoyl, n-C18:0) => Carbon dioxide + phosphatidylethanolamine (dioctadecanoyl, n-C18:0)  (cytosol)
   Genes: F914_RS05750

70. 1-octadecanoyl-sn-glycerol 3-phosphate O-acyltransferase (n-C18:0), EC 2.3.1.51
   1-octadecanoyl-sn-glycerol 3-phosphate + Octadecanoyl-ACP (n-C18:0ACP) => acyl carrier protein + 1,2-dioctadecanoyl-sn-glycerol 3-phosphate  (cytosol)
   Genes: F914_RS09195 or F914_RS07670

71. Lysophospholipase L1 (2-acylglycerophosphotidate, n-C18:0), EC 3.1.1.5
   1-octadecanoyl-sn-glycerol 3-phosphate + Water => Glycerol 3-phosphate + proton + octadecanoate (n-C18:0)  (cytosol)
   Genes: F914_RS11640 or F914_RS11090 or F914_RS13025 or F914_RS13320

72. glycerol-3-phosphate acyltransferase (C18:1), EC 2.3.1.15
   Glycerol 3-phosphate + cis-octadec-11-enoyl-[acyl-carrier protein] (n-C18:1) => 1-octadec-11-enoyl-sn-glycerol 3-phosphate + acyl carrier protein  (cytosol)
   Genes: F914_RS07165

73. 1-octadec-7-enoyl-sn-glycerol 3-phosphate O-acyltransferase (n-C18:1), EC 2.3.1.51
   1-octadec-11-enoyl-sn-glycerol 3-phosphate + cis-octadec-11-enoyl-[acyl-carrier protein] (n-C18:1) => acyl carrier protein + 1,2-dioctadec-11-enoyl-sn-glycerol 3-phosphate  (cytosol)
   Genes: F914_RS07670 or F914_RS09195

74. CDP-diacylglycerol synthetase (n-C18:1), EC 2.7.7.41
   CTP + proton + 1,2-dioctadec-11-enoyl-sn-glycerol 3-phosphate => CDP-1,2-dioctadec-11-enoylglycerol + Diphosphate  (cytosol)
   Genes: F914_RS13555

75. Phosphatidylglycerol synthase (n-C18:1), EC 2.7.8.5
   CDP-1,2-dioctadec-11-enoylglycerol + Glycerol 3-phosphate => CMP + proton + Phosphatidylglycerophosphate (dioctadec-11-enoyl, n-C18:1)  (cytosol)
   Genes: F914_RS21945

76. phosphatidylglycerol phosphate phosphatase (n-C18:1), EC 3.1.3.27
   Water + Phosphatidylglycerophosphate (dioctadec-11-enoyl, n-C18:1) => Phosphatidylglycerol (dioctadec-11-enoyl, n-C18:1) + hydrogenphosphate  (cytosol)
   Genes: F914_RS05690

77. Phosphatidylserine syntase (n-C18:1), EC 2.7.8.8
   CDP-1,2-dioctadec-11-enoylglycerol + L-serine => CMP + proton + phosphatidylserine (dioctadec-11-enoyl, n-C18:1)  (cytosol)
   Genes: F914_RS07550

78. Phosphatidylserine decarboxylase (n-C18:1), EC 4.1.1.65
   proton + phosphatidylserine (dioctadec-11-enoyl, n-C18:1) => Carbon dioxide + phosphatidylethanolamine (dioctadec-11-enoyl, n-C18:1)  (cytosol)
   Genes: F914_RS05750

79. Lysophospholipase L1 (2-acylglycerophosphotidate, n-C18:1), EC 3.1.1.5
   1-octadec-11-enoyl-sn-glycerol 3-phosphate + Water => Glycerol 3-phosphate + proton + octadecenoate (n-C18:1)  (cytosol)
   Genes: F914_RS11640 or F914_RS11090 or F914_RS13320 or F914_RS13025

80. anteisopentadecanoyl-glycerol-3-phosphate O-acyltransferase, EC 2.3.1.15
   fa4coa,Anteiso-C15:0 CoA Anteisopentadecanoyl-CoA + Glycerol 3-phosphate + proton => 1-anteisopentadecanoyl-sn-glycerol 3-phosphate (12-methyl-tetradecanoyl, anteiso-C15) + Coenzyme A  (cytosol)
   Genes: F914_RS07165

81. anteisopentadecanoyl-1-acylglycerol-3-phosphate O-acyltransferase, EC 2.3.1.51
   1-anteisopentadecanoyl-sn-glycerol 3-phosphate (12-methyl-tetradecanoyl, anteiso-C15) + fa4coa,Anteiso-C15:0 CoA Anteisopentadecanoyl-CoA => Coenzyme A + proton + 1,2-dianteisopentadecanoyl-sn-glycerol 3-phosphate (12-methyl-tetradecanoyl, anteiso-C15)  (cytosol)
   Genes: F914_RS07670 or F914_RS09195

82. anteisopentadecanoyl-phosphatidate cytidylyltransferase, EC 2.7.7.41
   CTP + proton + 1,2-dianteisopentadecanoyl-sn-glycerol 3-phosphate (12-methyl-tetradecanoyl, anteiso-C15) => CDP-1,2-dianteisopentadecanoylglycerol (12-methyl-tetradecanoyl, anteiso-C15) + Diphosphate  (cytosol)
   Genes: F914_RS13555

83. anteisopentadecanoyl-CDPdiacylglycerolsn-glycerol-3-phosphate 3-phosphatidyltransferase, EC 2.7.8.5
   CDP-1,2-dianteisopentadecanoylglycerol (12-methyl-tetradecanoyl, anteiso-C15) + Glycerol 3-phosphate => CMP + proton + Phosphatidylglycerophosphate (12-methyl-tetradecanoyl, anteiso-C15)  (cytosol)
   Genes: F914_RS21945

84. anteisopentadecanoyl-Phosphatidylglycerophosphate phosphohydrolase, EC 3.1.3.27
   Water + Phosphatidylglycerophosphate (12-methyl-tetradecanoyl, anteiso-C15) => Phosphatidylglycerol (12-methyl-tetradecanoyl, anteiso-C15) + hydrogenphosphate  (cytosol)
   Genes: F914_RS05690

85. anteisopentadecanoyl-CDPdiacylglycerol-serine O-phosphatidyltransferase, EC 2.7.8.8
   CDP-1,2-dianteisopentadecanoylglycerol (12-methyl-tetradecanoyl, anteiso-C15) + L-serine => CMP + proton + Phosphatidylserine (12-methyl-tetradecanoyl, anteiso-C15)  (cytosol)
   Genes: F914_RS07550

86. anteisopentadecanoyl-phosphatidylserine decarboxylase, EC 4.1.1.65
   proton + Phosphatidylserine (12-methyl-tetradecanoyl, anteiso-C15) => Carbon dioxide + Phosphatidylethanolamine (12-methyl-tetradecanoyl, anteiso-C15)  (cytosol)
   Genes: F914_RS05750

87. anteisoheptadecanoyl-glycerol-3-phosphate O-acyltransferase, EC 2.3.1.15
   fa12coa,Anteiso-C17:0 CoA Anteisoheptadecanoyl-CoA + Glycerol 3-phosphate => 1-anteisoheptadecanoyl-sn-glycerol 3-phosphate (14-methyl-hexadecanoyl, anteiso-C17) + Coenzyme A  (cytosol)
   Genes: F914_RS07165

88. anteisoheptadecanoyl-1-acylglycerol-3-phosphate O-acyltransferase, EC 2.3.1.51
   1-anteisoheptadecanoyl-sn-glycerol 3-phosphate (14-methyl-hexadecanoyl, anteiso-C17) + fa12coa,Anteiso-C17:0 CoA Anteisoheptadecanoyl-CoA => Coenzyme A + 1,2-dianteisoheptadecanoyl-sn-glycerol 3-phosphate (14-methyl-hexadecanoyl, anteiso-C17)  (cytosol)
   Genes: F914_RS07670 or F914_RS09195

89. anteisoheptadecanoyl-phosphatidate cytidylyltransferase, EC 2.7.7.41
   CTP + proton + 1,2-dianteisoheptadecanoyl-sn-glycerol 3-phosphate (14-methyl-hexadecanoyl, anteiso-C17) => CDP-1,2-dianteisoheptadecanoylglycerol (14-methyl-hexadecanoyl, anteiso-C17) + Diphosphate  (cytosol)
   Genes: F914_RS13555

90. anteisoheptadecanoyl-CDPdiacylglycerolsn-glycerol-3-phosphate 3-phosphatidyltransferase, EC 2.7.8.5
   CDP-1,2-dianteisoheptadecanoylglycerol (14-methyl-hexadecanoyl, anteiso-C17) + Glycerol 3-phosphate => CMP + proton + Phosphatidylglycerophosphate (14-methyl-hexadecanoyl, anteiso-C17)  (cytosol)
   Genes: F914_RS21945

91. anteisoheptadecanoyl-Phosphatidylglycerophosphate phosphohydrolase, EC 3.1.3.27
   Water + Phosphatidylglycerophosphate (14-methyl-hexadecanoyl, anteiso-C17) => Phosphatidylglycerol (14-methyl-hexadecanoyl, anteiso-C17) + hydrogenphosphate  (cytosol)
   Genes: F914_RS05690

92. anteisoheptadecanoyl-CDPdiacylglycerol-serine O-phosphatidyltransferase, EC 2.7.8.8
   CDP-1,2-dianteisoheptadecanoylglycerol (14-methyl-hexadecanoyl, anteiso-C17) + L-serine => CMP + proton + Phosphatidylserine (14-methyl-hexadecanoyl, anteiso-C17)  (cytosol)
   Genes: F914_RS07550

93. anteisoheptadecanoyl-phosphatidylserine decarboxylase, EC 4.1.1.65
   proton + Phosphatidylserine (14-methyl-hexadecanoyl, anteiso-C17) => Carbon dioxide + Phosphatidylethanolamine (14-methyl-hexadecanoyl, anteiso-C17)  (cytosol)
   Genes: F914_RS05750

94. isotetradecanoyl-glycerol-3-phosphate O-acyltransferase, EC 2.3.1.15
   Glycerol 3-phosphate + proton + fa1coa,Iso-C14:0 CoA Isotetradecanoyl-CoA => 1-isotetradecanoyl-sn-glycerol 3-phosphate (12-methyl-tridecanoyl, iso-C14) + Coenzyme A  (cytosol)
   Genes: F914_RS07165

95. isotetradecanoyl-1-acylglycerol-3-phosphate O-acyltransferase, EC 2.3.1.51
   1-isotetradecanoyl-sn-glycerol 3-phosphate (12-methyl-tridecanoyl, iso-C14) + fa1coa,Iso-C14:0 CoA Isotetradecanoyl-CoA => Coenzyme A + proton + 1,2-diisotetradecanoyl-sn-glycerol 3-phosphate (12-methyl-tridecanoyl, iso-C14)  (cytosol)
   Genes: F914_RS07670 or F914_RS09195